Cardiolipin Biosynthesis CL(i-12:0/18:0/i-20:0/22:0) (SMP0240005)

Organism: Homo sapiens
Category: Metabolite Pathway / Metabolic

Description:
Cardiolipin (CL) is an important component of the inner mitochondrial membrane where it constitutes about 20% of the total lipid composition. It is essential for the optimal function of numerous enzymes that are involved in mitochondrial energy metabolism (Wikipedia). Cardiolipin biosynthesis occurs mainly in the mitochondria, but there also exists an alternative synthesis route for CDP-diacylglycerol that takes place in the endoplasmic reticulum. This second route may supplement this pathway. All membrane-localized enzymes are coloured dark green in the image. First, dihydroxyacetone phosphate (or glycerone phosphate) from glycolysis is used by the cytosolic enzyme glycerol-3-phosphate dehydrogenase [NAD(+)] to synthesize sn-glycerol 3-phosphate. Second, the mitochondrial outer membrane enzyme glycerol-3-phosphate acyltransferase esterifies an acyl-group to the sn-1 position of sn-glycerol 3-phosphate to form 1-acyl-sn-glycerol 3-phosphate (lysophosphatidic acid or LPA). Third, the enzyme 1-acyl-sn-glycerol-3-phosphate acyltransferase converts LPA into phosphatidic acid (PA or 1,2-diacyl-sn-glycerol 3-phosphate) by esterifying an acyl-group to the sn-2 position of the glycerol backbone. PA is then transferred to the inner mitochondrial membrane to continue cardiolipin synthesis. Fourth, magnesium-dependent phosphatidate cytidylyltransferase catalyzes the conversion of PA into CDP-diacylglycerol. Fifth, CDP-diacylglycerol--glycerol-3-phosphate 3-phosphatidyltransferase synthesizes phosphatidylglycerophosphate (PGP). Sixth, phosphatidylglycerophosphatase and protein-tyrosine phosphatase dephosphorylates PGP to form phosphatidylglycerol (PG). Last, cardiolipin synthase catalyzes the synthesis of cardiolipin by transferring a phosphatidyl group from a second CDP-diacylglycerol to PG. It requires a divalent metal cation cofactor.

Proteins:
Glycerol-3-phosphate dehydrogenase [NAD(+)], cytoplasmic (GPD1, P21695); 1-Acyl-sn-glycerol-3-phosphate acyltransferase epsilon (AGPAT5, Q9NUQ2); Phosphatidate cytidylyltransferase 2 (CDS2, O95674); CDP-diacylglycerol--glycerol-3-phosphate 3-phosphatidyltransferase, mitochondrial (PGS1, Q32NB8); Phosphatidylglycerophosphatase and protein-tyrosine phosphatase 1 (PTPMT1, Q8WUK0); Cardiolipin synthase (CRLS1, Q9UJA2); Glycerol-3-phosphate acyltransferase

Genes in the diagram:
GPAM

Metabolites:
Coenzyme A; Cytidine monophosphate; Cytidine triphosphate; Dihydroxyacetone phosphate; Glycerol 3-phosphate; Hydrogen Ion; Isododecanoyl-CoA; LysoPA(i-12:0/0:0); NAD; NADH; PG(16:0/16:0); Phosphate; Pyrophosphate; Stearoyl-CoA; Water

Reactions among these elements:
1. Dihydroxyacetone phosphate + NADH => Glycerol 3-phosphate + NAD; catalyst: Glycerol-3-phosphate dehydrogenase [NAD(+)], cytoplasmic (GPD1)
2. Isododecanoyl-CoA + Glycerol 3-phosphate => Coenzyme A + LysoPA(i-12:0/0:0); catalyst: Glycerol-3-phosphate acyltransferase (GPAM)

References:
PMID 16678169, PMID 21173190, PMID 22409430, PMID 18238778, PMID 16460752, PMID 24549054, PMID 7772607, PMID 14702039, PMID 17974005